Path2Models BMID000000142643: Carbon fixation pathways in prokaryotes
Organism: Nostoc sp. (strain ATCC 29411 / PCC 7524)
19 reactions and 34 genes.
The model assigns no subsystems; reactions are grouped by the KEGG pathway of their KEGG reaction, so a group may be only a fragment of its pathway. Arrows are two-way because the pipeline did not curate directions.

reaction | equation | compartment | EC | gene rule | PMID
MNXR4958_i: Succinate:CoA ligase (ADP-forming) | ADP + phosphate + succinyl-CoA(5-) ⇌ CoA + succinate(2-) + ATP | intracellular | 6.2.1.4, 6.2.1.5 | Nos7524_3930 or Nos7524_3931 | -
MNXR55430_i: Succinate:(acceptor) oxidoreductase | H(+) + succinate(2-) + FAD ⇌ H(+) + FADH2 + fumarate(2-) | intracellular | 1.3.5.1, 1.3.99.1 | Nos7524_3664 or Nos7524_5526 | -
MNXR14596_i: succinyl-CoA:malate CoA-transferase | succinyl-CoA(5-) + (S)-malate ⇌ (S)-malyl-CoA + succinate(2-) | intracellular | 2.8.3.- | Nos7524_3930 or Nos7524_3931 | -
MNXR30609_i: isocitrate hydro-lyase (cis-aconitate-forming) | H2O + cis-aconitate(3-) ⇌ isocitrate(3-) | intracellular | 4.2.1.3 | Nos7524_4814 | -
MNXR31729_i: Isocitrate:NADP+ oxidoreductase (decarboxylating) | CO(2) + 2-oxoglutarate + NADPH ⇌ NADP(+) + isocitrate(3-) | intracellular | 1.1.1.42 | Nos7524_4053 | -
MNXR3642_i: 5,10-methylenetetrahydrofolate:NADP+ oxidoreductase | (6R)-5,10-methylenetetrahydrofolate + NADP(+) ⇌ (6R)-5,10-methenyltetrahydrofolate + NADPH | intracellular | 1.5.1.5 | Nos7524_3746 | -
MNXR3641_i: 5,10-Methenyltetrahydrofolate 5-hydrolase (decyclizing) | H2O + (6R)-5,10-methenyltetrahydrofolate ⇌ H(+) + 10-formyltetrahydrofolate(2-) | intracellular | 3.5.4.9, 6.3.4.3 | Nos7524_3746 | -
MNXR2319_i: Formate:tetrahydrofolate ligase (ADP-forming) | ATP + formate + (6S)-5,6,7,8-tetrahydrofolate ⇌ 10-formyltetrahydrofolate(2-) + ADP + phosphate | intracellular | 3.5.4.9, 6.3.4.3 | Nos7524_3432 or Nos7524_4849 or Nos7524_5494 | -
MNXR443_i: citrate hydro-lyase (cis-aconitate-forming) | H2O + cis-aconitate(3-) ⇌ citrate | intracellular | 4.2.1.3, 4.2.1.4 | Nos7524_4814 | -
MNXR389_i: acetyl-CoA:oxaloacetate C-acetyltransferase [(pro-S)-carboxymethyl-forming, ADP-phosphorylating] | CoA + citrate + ATP ⇌ acetyl-CoA(4-) + oxaloacetate + ADP + phosphate | intracellular | 2.3.3.8, 4.1.3.6 | Nos7524_3721 | -
MNXR453_i: Acetate:CoA ligase (AMP-forming) | diphosphate(3-) + AMP + acetyl-CoA(4-) ⇌ CoA + acetate + ATP | intracellular | 6.2.1.1 | Nos7524_2049 | -
MNXR390_i: ATP:acetate phosphotransferase | acetyl phosphate(2-) + ADP ⇌ acetate + ATP | intracellular | 2.7.2.1, 2.7.2.15 | Nos7524_5253 | -
MNXR358_i: Acetyl-CoA:carbon-dioxide ligase (ADP-forming) | H(+) + malonyl-CoA(5-) + ADP + phosphate ⇌ acetyl-CoA(4-) + ATP + bicarbonate | intracellular | 6.4.1.2 | Nos7524_0646 or Nos7524_3657 or Nos7524_4306 or Nos7524_5278 | -
MNXR56605_i: pyruvate:ferredoxin 2-oxidoreductase (CoA-acetylating) | H(+) + CO(2) + reduced ferredoxin + acetyl-CoA(4-) ⇌ CoA + oxidized ferredoxin + pyruvate | intracellular | 1.2.7.-, 1.2.7.1 | Nos7524_0560 or Nos7524_1411 or Nos7524_2564 or Nos7524_3132 or Nos7524_3529 or Nos7524_1840 or Nos7524_2320 | -
MNXR3972_i: 2-oxoglutarate:ferredoxin oxidoreductase (decarboxylating) | 2 H(+) + CO(2) + 2 reduced ferredoxin + succinyl-CoA(5-) ⇌ CoA + 2 oxidized ferredoxin + 2-oxoglutarate | intracellular | 1.2.7.3 | Nos7524_3529 | -
MNXR4414_i: ATP:pyruvate,water phosphotransferase | H2O + pyruvate + ATP ⇌ 2 H(+) + AMP + phosphoenolpyruvate + phosphate | intracellular | 2.7.9.2 | Nos7524_1853 or Nos7524_1876 or Nos7524_2117 or Nos7524_3359 or Nos7524_1855 or Nos7524_2525 or Nos7524_5250 | -
MNXR4381_i: phosphate:oxaloacetate carboxy-lyase (adding phosphate;phosphoenolpyruvate-forming) | H(+) + oxaloacetate + phosphate ⇌ CO(2) + H2O + phosphoenolpyruvate | intracellular | 4.1.1.31 | Nos7524_2549 | -
MNXR3464_i: (S)-malate:NAD+ oxidoreductase | H(+) + NADH(2-) + oxaloacetate ⇌ NAD(+) + (S)-malate | intracellular | 1.1.1.299, 1.1.1.37, 1.1.1.38 | Nos7524_4278 | -
MNXR3644_i: 5-methyltetrahydrofolate:NAD+ oxidoreductase | H(+) + NADH(2-) + (6R)-5,10-methylenetetrahydrofolate ⇌ 5-methyltetrahydrofolate(2-) + NAD(+) | intracellular | 1.5.1.20 | Nos7524_5053 | -